Aminobenzoate degradation - Mycobacterium tuberculosis CAS/NITR204
KEGG pathway mtuc00627
Organism: Mycobacterium tuberculosis CAS/NITR204 (Prokaryotes > Bacteria > Actinomycetota > Mycobacterium)
Projected from a reference pathway through KEGG orthologs, so not all of it need apply to this organism.
Class: Metabolism > Xenobiotics biodegradation and metabolism

## Reactions
* Hydroxylaminobenzene => 2-Aminophenol. 2-Aminophenol <=> Hydroxylaminobenzene (R05383, EC 5.4.4.1). Catalysed by (hydroxyamino)benzene mutase: J113_21445.
* Crotonoyl-CoA => (S)-3-Hydroxybutanoyl-CoA. (S)-3-Hydroxybutanoyl-CoA <=> Crotonoyl-CoA + H2O (R03026, EC 4.2.1.17). Catalysed by enoyl-CoA hydratase: J113_10265.
* Thiobenzamide => Thiobenzamide S-oxide. Thiobenzamide + Oxygen + NADPH + H+ <=> Thiobenzamide S-oxide + NADP+ + H2O (R07836, EC 1.14.13.-). Catalysed by monooxygenase: J113_21485, J113_26945.
* Thiobenzamide S-oxide => Thiobenzamide S,S-dioxide. Thiobenzamide S-oxide + NADPH + H+ + Oxygen <=> Thiobenzamide S,S-dioxide + NADP+ + H2O (R07837, EC 1.14.13.-). Catalysed by monooxygenase: J113_21485, J113_26945.
* Benzamide => Benzoate. Benzamide + H2O <=> Benzoate + Ammonia (R05590, EC 3.5.1.4). Catalysed by amidase: J113_20010, J113_23635.
